One subsystem of Path2Models BMID000000141348, a genome-scale metabolic model of Stenotrophomonas maltophilia (strain K279a): 9 reactions and 10 genes.
The model assigns no subsystems; reactions are grouped by the KEGG pathway of their KEGG reaction, so a group may be only a fragment of its pathway. Arrows are two-way because the pipeline did not curate directions.

- L-cysteine zwitterion + [Enzyme]-cysteine ⇌ L-alanine zwitterion + [Enzyme]-S-sulfanylcysteine in the intracellular. L-cysteine:[ThiI] sulfurtransferase (EC 2.8.1.7), encoded by Smlt1153.
- 2-Methyl-4-amino-5-hydroxymethylpyrimidine diphosphate + ADP ⇌ ATP + 4-amino-2-methyl-5-phosphonatomethylpyrimidine(2-) in the intracellular. ATP:4-amino-2-methyl-5-phosphomethylpyrimidine phosphotransferase (EC 2.7.4.7), encoded by Smlt1767 or MetaCyc_GJE8_1724_MONOMER.
- H(+) + ADP + 4-amino-2-methyl-5-phosphonatomethylpyrimidine(2-) ⇌ ATP + 4-amino-5-hydroxymethyl-2-methylpyrimidine in the intracellular. ATP:4-amino-5-hydroxymethyl-2-methylpyrimidine 5-phosphotransferase (EC 2.7.1.49), encoded by Smlt1767 or MetaCyc_GJE8_1724_MONOMER.
- 4-amino-5-hydroxymethyl-2-methylpyrimidine ⇌ 5-amino-1-(5-phosphonato-D-ribosyl)imidazol-3-ium in the intracellular. R03472, encoded by Smlt3909.
- H(+) + 2-Methyl-4-amino-5-hydroxymethylpyrimidine diphosphate + 4-methyl-5-(2-phosphonatooxyethyl)thiazole(2-) ⇌ diphosphate(3-) + thiamine(1+) monophosphate(2-) in the intracellular. 2-methyl-4-amino-5-hydroxymethylpyrimidine-diphosphate:4-methyl-5-(2-phosphoethyl)-thiazole 2-methyl-4-aminopyridine-5-methenyltransferase (EC 2.5.1.3), encoded by Smlt3872 or MetaCyc_GJE8_3745_MONOMER.
- ATP + thiamine(1+) monophosphate(2-) ⇌ ADP + Thiamine diphosphate in the intracellular. ATP:thiamin-phosphate phosphotransferase (EC 2.7.4.16), encoded by Smlt0731 or MetaCyc_GJE8_704_MONOMER.
- H2O + Thiamine diphosphate ⇌ H(+) + thiamine(1+) monophosphate(2-) + phosphate in the intracellular. Thiamin diphosphate phosphohydrolase (EC 3.6.1.15), encoded by Smlt0731.
- H(+) + pyruvate + D-glyceraldehyde 3-phosphate ⇌ CO(2) + 1-deoxy-D-xylulose 5-phosphate(2-) in the intracellular. 1-Deoxy-D-xylulose-5-phosphate pyruvate-lyase (carboxylating) (EC 2.2.1.7), encoded by Smlt3355 or MetaCyc_GJE8_3243_MONOMER.
- H(+) + ADP + 4-methyl-5-(2-phosphonatooxyethyl)thiazole(2-) ⇌ ATP + 5-(2-hydroxyethyl)-4-methylthiazole in the intracellular. ATP:4-methyl-5-(2-hydroxyethyl)-thiazole 2-phosphotransferase (EC 2.7.1.50), encoded by MetaCyc_GJE8_3745_MONOMER.

Genes: Smlt0731, MetaCyc_GJE8_704_MONOMER, Smlt1153, Smlt3909, Smlt1767, MetaCyc_GJE8_1724_MONOMER, Smlt3872, MetaCyc_GJE8_3745_MONOMER, Smlt3355, MetaCyc_GJE8_3243_MONOMER

Subsystem: Thiamine metabolism